One subsystem of AUG15_reduced_model_CF_ZeLa_P8_Bio145 (LewisLabUCSD/iCHO3K), a genome-scale metabolic model of an organism or community that the file does not name: 876 reactions and 209 genes (part 6 of 6).

reaction | equation | compartment | EC | gene rule | PMID
Y+LAT2 Utilized transport | ornithine [cytosol] + sodium [extracellular space] + l-threonine [extracellular space] => ornithine [extracellular space] + l-threonine [cytosol] + sodium [cytosol] | several | - | Slc7a6 and Slc3a2 | -
Amino Acid-Polyamine-Organocation (APC) TCDB:2.A.3.8.15 | ornithine [extracellular space] + l-homoserine [cytosol] => ornithine [cytosol] + l-homoserine [extracellular space] | several | - | (Slc7a6 or Slc7a9) and Slc3a2 | -
L-threonine via sodium symport, reversible | sodium [extracellular space] + l-threonine [extracellular space] <=> l-threonine [cytosol] + sodium [cytosol] | several | - | Slc6a15 | -
Amino Acid-Polyamine-Organocation (APC) TCDB:2.A.3.8.1 | l-threonine [cytosol] + l-serine [extracellular space] <=> l-serine [cytosol] + l-threonine [extracellular space] | several | - | Slc7a5 | -
Amino Acid-Polyamine-Organocation (APC) TCDB:2.A.3.8.1 | l-tryptophan [cytosol] + l-serine [extracellular space] <=> l-serine [cytosol] + l-tryptophan [extracellular space] | several | - | Slc7a5 | -
Amino Acid-Polyamine-Organocation (APC) TCDB:2.A.3.8.1 | l-tyrosine [cytosol] + l-serine [extracellular space] <=> l-serine [cytosol] + l-tyrosine [extracellular space] | several | - | Slc7a5 | -
Amino Acid-Polyamine-Organocation (APC) TCDB:2.A.3.8.1 | l-valine [cytosol] + l-serine [extracellular space] <=> l-serine [cytosol] + l-valine [extracellular space] | several | - | Slc7a5 | -
Y+LAT2 Utilized transport | l-serine [cytosol] + sodium [extracellular space] + l-tryptophan [extracellular space] => l-tryptophan [cytosol] + sodium [cytosol] + l-serine [extracellular space] | several | - | Slc7a6 and Slc3a2 | -
Y+LAT2 Utilized transport | l-tryptophan [cytosol] + sodium [extracellular space] + l-serine [extracellular space] => l-serine [cytosol] + sodium [cytosol] + l-tryptophan [extracellular space] | several | - | Slc7a6 and Slc3a2 | -
Y+LAT2 Utilized transport | l-serine [cytosol] + sodium [extracellular space] + l-tyrosine [extracellular space] => l-tyrosine [cytosol] + sodium [cytosol] + l-serine [extracellular space] | several | - | Slc7a6 and Slc3a2 | -
Y+LAT2 Utilized transport | l-tyrosine [cytosol] + sodium [extracellular space] + l-serine [extracellular space] => l-serine [cytosol] + sodium [cytosol] + l-tyrosine [extracellular space] | several | - | Slc7a6 and Slc3a2 | -
Y+LAT2 Utilized transport | l-serine [cytosol] + sodium [extracellular space] + l-proline [extracellular space] => l-proline [cytosol] + sodium [cytosol] + l-serine [extracellular space] | several | - | Slc7a6 and Slc3a2 | -
Amino Acid-Polyamine-Organocation (APC) TCDB:2.A.3.8.1 | l-proline [cytosol] + l-tyrosine [extracellular space] <=> l-tyrosine [cytosol] + l-proline [extracellular space] | several | - | Slc7a5 | -
Amino Acid-Polyamine-Organocation (APC) TCDB:2.A.3.8.1 | l-valine [cytosol] + l-proline [extracellular space] <=> l-proline [cytosol] + l-valine [extracellular space] | several | - | Slc7a5 and Slc3a2 | -
Amino Acid-Polyamine-Organocation (APC) TCDB:2.A.3.8.1 | l-threonine [cytosol] + l-proline [extracellular space] <=> l-proline [cytosol] + l-threonine [extracellular space] | several | - | Slc7a5 and Slc3a2 | -
Y+LAT2 Utilized transport | l-proline [cytosol] + sodium [extracellular space] + l-serine [extracellular space] => l-serine [cytosol] + sodium [cytosol] + l-proline [extracellular space] | several | - | Slc7a6 and Slc3a2 | -
Y+LAT2 Utilized transport | l-tryptophan [cytosol] + sodium [extracellular space] + l-proline [extracellular space] => l-proline [cytosol] + sodium [cytosol] + l-tryptophan [extracellular space] | several | - | Slc7a6 and Slc3a2 | -
Y+LAT2 Utilized transport | l-proline [cytosol] + sodium [extracellular space] + l-tryptophan [extracellular space] => l-tryptophan [cytosol] + sodium [cytosol] + l-proline [extracellular space] | several | - | Slc7a6 and Slc3a2 | -
Y+LAT2 Utilized transport | l-tyrosine [cytosol] + sodium [extracellular space] + l-proline [extracellular space] => l-proline [cytosol] + sodium [cytosol] + l-tyrosine [extracellular space] | several | - | Slc7a6 and Slc3a2 | -
Y+LAT2 Utilized transport | l-proline [cytosol] + sodium [extracellular space] + l-tyrosine [extracellular space] => l-tyrosine [cytosol] + sodium [cytosol] + l-proline [extracellular space] | several | - | Slc7a6 and Slc3a2 | -
Y+LAT2 Utilized transport | l-valine [cytosol] + sodium [extracellular space] + l-proline [extracellular space] => l-proline [cytosol] + sodium [cytosol] + l-valine [extracellular space] | several | - | Slc7a6 and Slc3a2 | -
Y+LAT2 Utilized transport | l-proline [cytosol] + sodium [extracellular space] + l-valine [extracellular space] => l-valine [cytosol] + sodium [cytosol] + l-proline [extracellular space] | several | - | Slc7a6 and Slc3a2 | -
Y+LAT2 Utilized transport | l-threonine [cytosol] + sodium [extracellular space] + l-proline [extracellular space] => l-proline [cytosol] + sodium [cytosol] + l-threonine [extracellular space] | several | - | Slc7a6 and Slc3a2 | -
Y+LAT2 Utilized transport | l-proline [cytosol] + sodium [extracellular space] + l-threonine [extracellular space] => l-threonine [cytosol] + sodium [cytosol] + l-proline [extracellular space] | several | - | Slc7a6 and Slc3a2 | -
Amino Acid-Polyamine-Organocation (APC) TCDB:2.A.3.8.1 | l-threonine [cytosol] + l-tryptophan [extracellular space] <=> l-tryptophan [cytosol] + l-threonine [extracellular space] | several | - | Slc7a5 | -
L-threonine via sodium symport | sodium [extracellular space] + l-threonine [extracellular space] => l-threonine [cytosol] + sodium [cytosol] | several | - | Slc38a1 or Slc38a2 or Slc38a4 | -
Amino Acid-Polyamine-Organocation (APC) TCDB:2.A.3.8.1 | l-threonine [cytosol] + l-tyrosine [extracellular space] <=> l-tyrosine [cytosol] + l-threonine [extracellular space] | several | - | Slc7a5 | -
Amino Acid-Polyamine-Organocation (APC) TCDB:2.A.3.8.1 | l-threonine [cytosol] + l-valine [extracellular space] <=> l-valine [cytosol] + l-threonine [extracellular space] | several | - | Slc7a5 and Slc3a2 | -
Y+LAT2 Utilized transport | l-tryptophan [cytosol] + sodium [extracellular space] + l-threonine [extracellular space] => l-threonine [cytosol] + sodium [cytosol] + l-tryptophan [extracellular space] | several | - | Slc7a6 and Slc3a2 | -
Y+LAT2 Utilized transport | l-threonine [cytosol] + sodium [extracellular space] + l-tryptophan [extracellular space] => l-tryptophan [cytosol] + sodium [cytosol] + l-threonine [extracellular space] | several | - | Slc7a6 and Slc3a2 | -
Y+LAT2 Utilized transport | l-tyrosine [cytosol] + sodium [extracellular space] + l-threonine [extracellular space] => l-threonine [cytosol] + sodium [cytosol] + l-tyrosine [extracellular space] | several | - | Slc7a6 and Slc3a2 | -
Y+LAT2 Utilized transport | l-threonine [cytosol] + sodium [extracellular space] + l-phenylalanine [extracellular space] => l-phenylalanine [cytosol] + sodium [cytosol] + l-threonine [extracellular space] | several | - | Slc7a6 and Slc3a2 | -
Y+LAT2 Utilized transport | l-valine [cytosol] + sodium [extracellular space] + l-threonine [extracellular space] => l-threonine [cytosol] + sodium [cytosol] + l-valine [extracellular space] | several | - | Slc7a6 and Slc3a2 | -
Y+LAT2 Utilized transport | l-threonine [cytosol] + sodium [extracellular space] + l-tyrosine [extracellular space] => l-tyrosine [cytosol] + sodium [cytosol] + l-threonine [extracellular space] | several | - | Slc7a6 and Slc3a2 | -
Amino Acid-Polyamine-Organocation (APC) TCDB:2.A.3.8.1 | l-tyrosine [cytosol] + l-tryptophan [extracellular space] <=> l-tryptophan [cytosol] + l-tyrosine [extracellular space] | several | - | Slc7a5 | -
Amino Acid-Polyamine-Organocation (APC) TCDB:2.A.3.8.1 | l-valine [cytosol] + l-tryptophan [extracellular space] <=> l-tryptophan [cytosol] + l-valine [extracellular space] | several | - | Slc7a5 | -
Y+LAT2 Utilized transport | l-tryptophan [cytosol] + sodium [extracellular space] + l-tyrosine [extracellular space] => l-tyrosine [cytosol] + sodium [cytosol] + l-tryptophan [extracellular space] | several | - | Slc7a6 and Slc3a2 | -
Y+LAT2 Utilized transport | l-tyrosine [cytosol] + sodium [extracellular space] + l-tryptophan [extracellular space] => l-tryptophan [cytosol] + sodium [cytosol] + l-tyrosine [extracellular space] | several | - | Slc7a6 and Slc3a2 | -
Y+LAT2 Utilized transport | l-tryptophan [cytosol] + sodium [extracellular space] + l-valine [extracellular space] => l-valine [cytosol] + sodium [cytosol] + l-tryptophan [extracellular space] | several | - | Slc7a6 and Slc3a2 | -
Y+LAT2 Utilized transport | l-valine [cytosol] + sodium [extracellular space] + l-tryptophan [extracellular space] => l-tryptophan [cytosol] + sodium [cytosol] + l-valine [extracellular space] | several | - | Slc7a6 and Slc3a2 | -
L-valine transport in via sodium symport | sodium [extracellular space] + l-valine [extracellular space] <=> l-valine [cytosol] + sodium [cytosol] | several | - | Slc6a15 or Slc6a17 or Slc6a18 or Slc6a19 | -
Amino Acid-Polyamine-Organocation (APC) TCDB:2.A.3.8.1 | l-valine [cytosol] + l-tyrosine [extracellular space] <=> l-tyrosine [cytosol] + l-valine [extracellular space] | several | - | Slc7a5 | -
Y+LAT2 Utilized transport | l-tyrosine [cytosol] + sodium [extracellular space] + l-valine [extracellular space] => l-valine [cytosol] + sodium [cytosol] + l-tyrosine [extracellular space] | several | - | Slc7a6 and Slc3a2 | -
Y+LAT2 Utilized transport | l-valine [cytosol] + sodium [extracellular space] + l-tyrosine [extracellular space] => l-tyrosine [cytosol] + sodium [cytosol] + l-valine [extracellular space] | several | - | Slc7a6 and Slc3a2 | -
Y+LAT2 Utilized transport | l-serine [cytosol] + sodium [extracellular space] + l-valine [extracellular space] => l-valine [cytosol] + sodium [cytosol] + l-serine [extracellular space] | several | - | Slc7a6 and Slc3a2 | -
Y+LAT2 Utilized transport | l-valine [cytosol] + sodium [extracellular space] + l-serine [extracellular space] => l-serine [cytosol] + sodium [cytosol] + l-valine [extracellular space] | several | - | Slc7a6 and Slc3a2 | -
Y+LAT2 Utilized transport | l-threonine [cytosol] + sodium [extracellular space] + l-valine [extracellular space] => l-valine [cytosol] + sodium [cytosol] + l-threonine [extracellular space] | several | - | Slc7a6 and Slc3a2 | -
Amino Acid-Polyamine-Organocation (APC) TCDB:2.A.3.8.15 | l-valine [cytosol] + l-lysinium(1+) [extracellular space] => l-lysinium(1+) [cytosol] + l-valine [extracellular space] | several | - | (Slc7a6 or Slc7a9) and Slc3a2 | -
Amino Acid-Polyamine-Organocation (APC) TCDB:2.A.3.8.15 | l-valine [cytosol] + l-argininium(1+) [extracellular space] => l-argininium(1+) [cytosol] + l-valine [extracellular space] | several | - | (Slc7a6 or Slc7a9) and Slc3a2 | -
Amino Acid-Polyamine-Organocation (APC) TCDB:2.A.3.8.15 | l-threonine [cytosol] + l-lysinium(1+) [extracellular space] => l-lysinium(1+) [cytosol] + l-threonine [extracellular space] | several | - | (Slc7a6 or Slc7a9) and Slc3a2 | -
Amino Acid-Polyamine-Organocation (APC) TCDB:2.A.3.8.15 | l-threonine [cytosol] + l-argininium(1+) [extracellular space] => l-argininium(1+) [cytosol] + l-threonine [extracellular space] | several | - | (Slc7a6 or Slc7a9) and Slc3a2 | -
calcium (Ca+2) transport out via proton antiport (periplasm) | H+ [extracellular space] + calcium [cytosol] => H+ [cytosol] + calcium [extracellular space] | several | - | Letm1 | -
Na+/Ca2+-NH4+ exchange | ammonium [extracellular space] + 4 sodium [cytosol] + calcium [extracellular space] <=> ammonium [cytosol] + 4 sodium [extracellular space] + calcium [cytosol] | several | - | Slc24a1 or Slc24a2 or Slc24a3 or Slc24a4 or Slc24a5 | -
Ca ATPase | atp c10h12n5o13p3 [cytosol] + h2o [cytosol] + 2 calcium [cytosol] => phosphate [cytosol] + H+ [extracellular space] + adp c10h12n5o10p2 [cytosol] + 2 calcium [extracellular space] | several | - | Atp2b2 or Atp2b4 or Atp2b1 or Atp2b3 | -
Coprostanol ABC bile acid transporter | atp c10h12n5o13p3 [cytosol] + h2o [cytosol] + coprostanol [cytosol] => H+ [cytosol] + phosphate [cytosol] + adp c10h12n5o10p2 [cytosol] + coprostanol [extracellular space] | several | - | Abcc3 or Abcb11 or Abcc2 or Abcc4 | -
Coprostanol transport via sodium cotransport | 2 sodium [extracellular space] + coprostanol [extracellular space] => 2 sodium [cytosol] + coprostanol [cytosol] | several | - | Slc10a1 or Slc10a2 | -
Creatine transport (sodium symport) (2:1) | 2 sodium [extracellular space] + creatine cytosol [extracellular space] <=> creatine cytosol [cytosol] + 2 sodium [cytosol] | several | - | Slc6a8 | -
Neurotransmitter:Sodium Symporter (NSS) TCDB:2.A.22.3.4 | creatine cytosol [cytosol] <=> creatine cytosol [extracellular space] | several | - | Slc6a8 | -
Copper transport (uniport) | copper [extracellular space] => copper [cytosol] | several | - | Slc31a2 or Slc31a1 | -
Copper ATPase, golgi | atp c10h12n5o13p3 [cytosol] + h2o [cytosol] + copper [cytosol] => phosphate [cytosol] + H+ [extracellular space] + adp c10h12n5o10p2 [cytosol] + copper [extracellular space] | several | - | Atp7a or Atp7b | -
L-cystine/L-glutamate exchanger | l-glutamate(1-) [cytosol] + l-cystine [extracellular space] <=> l-cystine [cytosol] + l-glutamate(1-) [extracellular space] | several | - | Slc7a11 and Slc3a2 | -
Glutamate extracellular major facillitator | l-glutamate(1-) [extracellular space] + sodium [extracellular space] => l-glutamate(1-) [cytosol] + sodium [cytosol] | several | - | Slc38a6 | -
L-glutamate secretion via secretory vesicle (ATP driven) | atp c10h12n5o13p3 [cytosol] + h2o [cytosol] + l-glutamate(1-) [cytosol] => H+ [cytosol] + phosphate [cytosol] + adp c10h12n5o10p2 [cytosol] + l-glutamate(1-) [extracellular space] | several | 3.6.3.21 | - | -
Dopa Transport by Ent4 | H+ [extracellular space] + dopaminium(1+) [extracellular space] <=> H+ [cytosol] + dopaminium(1+) [cytosol] | several | - | Slc29a3 or Slc29a4 | -
Dopamine secretion via secretory vesicle (ATP driven) | 2 atp c10h12n5o13p3 [cytosol] + 2 h2o [cytosol] + 3 dopaminium(1+) [cytosol] => 2 H+ [cytosol] + 2 phosphate [cytosol] + 2 adp c10h12n5o10p2 [cytosol] + 3 dopaminium(1+) [extracellular space] | several | - | Slc18a1 or Slc18a2 | -
fatty acid transport via diffusion | eicosatetranoic acid [extracellular space] <=> eicosatetranoic acid [cytosol] | several | - | Slc27a1 or Slc27a2 or Slc27a3 or Slc27a4 or Slc27a5 or Slc27a6 | -
HMR 0359 | atp c10h12n5o13p3 [cytosol] + h2o [cytosol] + eicosatetranoic acid [cytosol] => H+ [cytosol] + phosphate [cytosol] + adp c10h12n5o10p2 [cytosol] + eicosatetranoic acid [extracellular space] | several | - | Abca1 | -
fatty acid transport via diffusion | elaidic acid [extracellular space] <=> elaidic acid [cytosol] | several | - | Slc27a1 or Slc27a2 or Slc27a3 or Slc27a4 or Slc27a5 or Slc27a6 | -
ATP-binding Cassette (ABC) TCDB:3.A.1.211.1 | atp c10h12n5o13p3 [cytosol] + h2o [cytosol] + elaidic acid [cytosol] => H+ [cytosol] + phosphate [cytosol] + adp c10h12n5o10p2 [cytosol] + elaidic acid [extracellular space] | several | - | Abca1 | -
fatty acid electroneutral transport | sodium [cytosol] + nervonic acid [cytosol] <=> sodium [extracellular space] + nervonic acid [extracellular space] | several | - | Slc27a3 or Slc27a4 or Slc27a1 or Slc27a2 or Slc27a5 or Slc27a6 | -
Transport of 15-Tetracosenoate, Diffusion | atp c10h12n5o13p3 [cytosol] + h2o [cytosol] + nervonic acid [extracellular space] => H+ [cytosol] + phosphate [cytosol] + adp c10h12n5o10p2 [cytosol] + nervonic acid [cytosol] | several | - | Slc27a1 or Slc27a2 or Slc27a3 or Slc27a4 or Slc27a5 or Slc27a6 | -
Transport of Bile Acid, Sulfochenodeoxycholate, Active Transport | atp c10h12n5o13p3 [cytosol] + h2o [cytosol] + sulfochenodeoxycholate [cytosol] => H+ [cytosol] + phosphate [cytosol] + adp c10h12n5o10p2 [cytosol] + sulfochenodeoxycholate [extracellular space] | several | - | Abcc3 or Abcc4 or Abcc2 or Abcg2 | -
Glycoside-Pentoside-Hexuronide (GPH):Cation Symporter TCDB:2.A.28.1.1 | 2 sodium [extracellular space] + sulfochenodeoxycholate [extracellular space] => 2 sodium [cytosol] + sulfochenodeoxycholate [cytosol] | several | - | Slc10a1 | -
HMR 0191 | tridecanoic acid [extracellular space] <=> tridecanoic acid [cytosol] | several | - | Slc27a6 or Fabp3 or Slc27a1 or Cd36 or Slc27a3 or LOC100754451 or Fabp1 or Fabp7 or Fabp5 or Slc27a4 or Fabp6 or Fabp4 or Fabp12 or Fabp9 | -
HMR 0194 | atp c10h12n5o13p3 [cytosol] + h2o [cytosol] + tridecanoic acid [cytosol] => H+ [cytosol] + phosphate [cytosol] + adp c10h12n5o10p2 [cytosol] + tridecanoic acid [extracellular space] | several | - | Abca1 | -
HMR 0203 | 7z-tetradecenoic acid [extracellular space] <=> 7z-tetradecenoic acid [cytosol] | several | - | Slc27a6 or Fabp3 or Slc27a1 or Cd36 or Slc27a3 or LOC100754451 or Fabp1 or Fabp7 or Fabp5 or Slc27a4 or Fabp6 or Fabp4 or Fabp12 or Fabp9 | -
HMR 0207 | atp c10h12n5o13p3 [cytosol] + h2o [cytosol] + 7z-tetradecenoic acid [cytosol] => H+ [cytosol] + phosphate [cytosol] + adp c10h12n5o10p2 [cytosol] + 7z-tetradecenoic acid [extracellular space] | several | - | Abca1 | -
HMR 0208 | 5z-tetradecenoic acid [extracellular space] <=> 5z-tetradecenoic acid [cytosol] | several | - | Slc27a6 or Fabp3 or Slc27a1 or Cd36 or Slc27a3 or LOC100754451 or Fabp1 or Fabp7 or Fabp5 or Slc27a4 or Fabp6 or Fabp4 or Fabp12 or Fabp9 | -
HMR 0211 | atp c10h12n5o13p3 [cytosol] + h2o [cytosol] + 5z-tetradecenoic acid [cytosol] => H+ [cytosol] + phosphate [cytosol] + adp c10h12n5o10p2 [cytosol] + 5z-tetradecenoic acid [extracellular space] | several | - | Abca1 | -
HMR 0232 | 7z-hexadecenoic acid [extracellular space] <=> 7z-hexadecenoic acid [cytosol] | several | - | Slc27a6 or Fabp3 or Slc27a1 or Cd36 or Slc27a3 or LOC100754451 or Fabp1 or Fabp7 or Fabp5 or Slc27a4 or Fabp6 or Fabp4 or Fabp12 or Fabp9 | -
HMR 0235 | atp c10h12n5o13p3 [cytosol] + h2o [cytosol] + 7z-hexadecenoic acid [cytosol] => H+ [cytosol] + phosphate [cytosol] + adp c10h12n5o10p2 [cytosol] + 7z-hexadecenoic acid [extracellular space] | several | - | Abca1 | -
HMR 0240 | 10z-heptadecenoic acid [extracellular space] <=> 10z-heptadecenoic acid [cytosol] | several | - | Slc27a6 or Fabp3 or Slc27a1 or Cd36 or Slc27a3 or LOC100754451 or Fabp1 or Fabp7 or Fabp5 or Slc27a4 or Fabp6 or Fabp4 or Fabp12 or Fabp9 | -
HMR 0243 | atp c10h12n5o13p3 [cytosol] + h2o [cytosol] + 10z-heptadecenoic acid [cytosol] => H+ [cytosol] + phosphate [cytosol] + adp c10h12n5o10p2 [cytosol] + 10z-heptadecenoic acid [extracellular space] | several | - | Abca1 | -
HMR 0244 | 9z-heptadecenoic acid [extracellular space] <=> 9z-heptadecenoic acid [cytosol] | several | - | Slc27a6 or Fabp3 or Slc27a1 or Cd36 or Slc27a3 or LOC100754451 or Fabp1 or Fabp7 or Fabp5 or Slc27a4 or Fabp6 or Fabp4 or Fabp12 or Fabp9 | -
HMR 0247 | atp c10h12n5o13p3 [cytosol] + h2o [cytosol] + 9z-heptadecenoic acid [cytosol] => H+ [cytosol] + phosphate [cytosol] + adp c10h12n5o10p2 [cytosol] + 9z-heptadecenoic acid [extracellular space] | several | - | Abca1 | -
HMR 0254 | 13z-octadecenoic acid [extracellular space] <=> 13z-octadecenoic acid [cytosol] | several | - | Slc27a6 or Fabp3 or Slc27a1 or Cd36 or Slc27a3 or LOC100754451 or Fabp1 or Fabp7 or Fabp5 or Slc27a4 or Fabp6 or Fabp4 or Fabp12 or Fabp9 | -
HMR 0257 | atp c10h12n5o13p3 [cytosol] + h2o [cytosol] + 13z-octadecenoic acid [cytosol] => H+ [cytosol] + phosphate [cytosol] + adp c10h12n5o10p2 [cytosol] + 13z-octadecenoic acid [extracellular space] | several | - | Abca1 | -
HMR 0270 | 7z-octadecenoic acid [extracellular space] <=> 7z-octadecenoic acid [cytosol] | several | - | Slc27a6 or Fabp3 or Slc27a1 or Cd36 or Slc27a3 or LOC100754451 or Fabp1 or Fabp7 or Fabp5 or Slc27a4 or Fabp6 or Fabp4 or Fabp12 or Fabp9 | -
HMR 0273 | atp c10h12n5o13p3 [cytosol] + h2o [cytosol] + 7z-octadecenoic acid [cytosol] => H+ [cytosol] + phosphate [cytosol] + adp c10h12n5o10p2 [cytosol] + 7z-octadecenoic acid [extracellular space] | several | - | Abca1 | -
HMR 0278 | nonadecanoic acid [extracellular space] <=> nonadecanoic acid [cytosol] | several | - | Slc27a6 or Fabp3 or Slc27a1 or Cd36 or Slc27a3 or LOC100754451 or Fabp1 or Fabp7 or Fabp5 or Slc27a4 or Fabp6 or Fabp4 or Fabp12 or Fabp9 | -
HMR 0281 | atp c10h12n5o13p3 [cytosol] + h2o [cytosol] + nonadecanoic acid [cytosol] => H+ [cytosol] + phosphate [cytosol] + adp c10h12n5o10p2 [cytosol] + nonadecanoic acid [extracellular space] | several | - | Abca1 | -
HMR 0288 | 13z-eicosenoic acid [extracellular space] <=> 13z-eicosenoic acid [cytosol] | several | - | Slc27a6 or Fabp3 or Slc27a1 or Cd36 or Slc27a3 or LOC100754451 or Fabp1 or Fabp7 or Fabp5 or Slc27a4 or Fabp6 or Fabp4 or Fabp12 or Fabp9 | -
HMR 0291 | atp c10h12n5o13p3 [cytosol] + h2o [cytosol] + 13z-eicosenoic acid [cytosol] => H+ [cytosol] + phosphate [cytosol] + adp c10h12n5o10p2 [cytosol] + 13z-eicosenoic acid [extracellular space] | several | - | Abca1 | -
HMR 0296 | 9z-eicosenoic acid [extracellular space] <=> 9z-eicosenoic acid [cytosol] | several | - | Slc27a6 or Fabp3 or Slc27a1 or Cd36 or Slc27a3 or LOC100754451 or Fabp1 or Fabp7 or Fabp5 or Slc27a4 or Fabp6 or Fabp4 or Fabp12 or Fabp9 | -
HMR 0299 | atp c10h12n5o13p3 [cytosol] + h2o [cytosol] + 9z-eicosenoic acid [cytosol] => H+ [cytosol] + phosphate [cytosol] + adp c10h12n5o10p2 [cytosol] + 9z-eicosenoic acid [extracellular space] | several | - | Abca1 | -
HMR 0300 | 8z,11z-eicosadienoic acid [extracellular space] <=> 8z,11z-eicosadienoic acid [cytosol] | several | - | Slc27a6 or Fabp3 or Slc27a1 or Cd36 or Slc27a3 or LOC100754451 or Fabp1 or Fabp7 or Fabp5 or Slc27a4 or Fabp6 or Fabp4 or Fabp12 or Fabp9 | -
HMR 0303 | atp c10h12n5o13p3 [cytosol] + h2o [cytosol] + 8z,11z-eicosadienoic acid [cytosol] => H+ [cytosol] + phosphate [cytosol] + adp c10h12n5o10p2 [cytosol] + 8z,11z-eicosadienoic acid [extracellular space] | several | - | Abca1 | -
HMR 0304 | 5z,8z,11z-eicosatrienoic acid [extracellular space] <=> 5z,8z,11z-eicosatrienoic acid [cytosol] | several | - | Slc27a6 or Fabp3 or Slc27a1 or Cd36 or Slc27a3 or LOC100754451 or Fabp1 or Fabp7 or Fabp5 or Slc27a4 or Fabp6 or Fabp4 or Fabp12 or Fabp9 | -
HMR 0307 | atp c10h12n5o13p3 [cytosol] + h2o [cytosol] + 5z,8z,11z-eicosatrienoic acid [cytosol] => H+ [cytosol] + phosphate [cytosol] + adp c10h12n5o10p2 [cytosol] + 5z,8z,11z-eicosatrienoic acid [extracellular space] | several | - | Abca1 | -
HMR 0308 | heneicosanoic acid [extracellular space] <=> heneicosanoic acid [cytosol] | several | - | Slc27a6 or Fabp3 or Slc27a1 or Cd36 or Slc27a3 or LOC100754451 or Fabp1 or Fabp7 or Fabp5 or Slc27a4 or Fabp6 or Fabp4 or Fabp12 or Fabp9 | -
HMR 0311 | atp c10h12n5o13p3 [cytosol] + h2o [cytosol] + heneicosanoic acid [cytosol] => H+ [cytosol] + phosphate [cytosol] + adp c10h12n5o10p2 [cytosol] + heneicosanoic acid [extracellular space] | several | - | Abca1 | -
HMR 0322 | 11z-docosenoic acid [extracellular space] <=> 11z-docosenoic acid [cytosol] | several | - | Slc27a6 or Fabp3 or Slc27a1 or Cd36 or Slc27a3 or LOC100754451 or Fabp1 or Fabp7 or Fabp5 or Slc27a4 or Fabp6 or Fabp4 or Fabp12 or Fabp9 | -
HMR 0325 | atp c10h12n5o13p3 [cytosol] + h2o [cytosol] + 11z-docosenoic acid [cytosol] => H+ [cytosol] + phosphate [cytosol] + adp c10h12n5o10p2 [cytosol] + 11z-docosenoic acid [extracellular space] | several | - | Abca1 | -
HMR 0326 | tricosanoic acid [extracellular space] <=> tricosanoic acid [cytosol] | several | - | Slc27a6 or Fabp3 or Slc27a1 or Cd36 or Slc27a3 or LOC100754451 or Fabp1 or Fabp7 or Fabp5 or Slc27a4 or Fabp6 or Fabp4 or Fabp12 or Fabp9 | -
HMR 0329 | atp c10h12n5o13p3 [cytosol] + h2o [cytosol] + tricosanoic acid [cytosol] => H+ [cytosol] + phosphate [cytosol] + adp c10h12n5o10p2 [cytosol] + tricosanoic acid [extracellular space] | several | - | Abca1 | -
HMR 0344 | 17z-hexacosenoic acid [extracellular space] <=> 17z-hexacosenoic acid [cytosol] | several | - | Slc27a6 or Fabp3 or Slc27a1 or Cd36 or Slc27a3 or LOC100754451 or Fabp1 or Fabp7 or Fabp5 or Slc27a4 or Fabp6 or Fabp4 or Fabp12 or Fabp9 | -
HMR 0347 | atp c10h12n5o13p3 [cytosol] + h2o [cytosol] + 17z-hexacosenoic acid [cytosol] => H+ [cytosol] + phosphate [cytosol] + adp c10h12n5o10p2 [cytosol] + 17z-hexacosenoic acid [extracellular space] | several | - | Abca1 | -
HMR 0380 | 11z,14z,17z-eicosatrienoic acid [extracellular space] <=> 11z,14z,17z-eicosatrienoic acid [cytosol] | several | - | Slc27a6 or Fabp3 or Slc27a1 or Cd36 or Slc27a3 or LOC100754451 or Fabp1 or Fabp7 or Fabp5 or Slc27a4 or Fabp6 or Fabp4 or Fabp12 or Fabp9 | -
HMR 0383 | atp c10h12n5o13p3 [cytosol] + h2o [cytosol] + 11z,14z,17z-eicosatrienoic acid [cytosol] => H+ [cytosol] + phosphate [cytosol] + adp c10h12n5o10p2 [cytosol] + 11z,14z,17z-eicosatrienoic acid [extracellular space] | several | - | Abca1 | -
HMR 0384 | 13z,16z,19z-docosatrienoic acid [extracellular space] <=> 13z,16z,19z-docosatrienoic acid [cytosol] | several | - | Slc27a6 or Fabp3 or Slc27a1 or Cd36 or Slc27a3 or LOC100754451 or Fabp1 or Fabp7 or Fabp5 or Slc27a4 or Fabp6 or Fabp4 or Fabp12 or Fabp9 | -
HMR 0387 | atp c10h12n5o13p3 [cytosol] + h2o [cytosol] + 13z,16z,19z-docosatrienoic acid [cytosol] => H+ [cytosol] + phosphate [cytosol] + adp c10h12n5o10p2 [cytosol] + 13z,16z,19z-docosatrienoic acid [extracellular space] | several | - | Abca1 | -
HMR 0388 | 10z,13z,16z,19z-docosatetraenoic acid [extracellular space] <=> 10z,13z,16z,19z-docosatetraenoic acid [cytosol] | several | - | Slc27a6 or Fabp3 or Slc27a1 or Cd36 or Slc27a3 or LOC100754451 or Fabp1 or Fabp7 or Fabp5 or Slc27a4 or Fabp6 or Fabp4 or Fabp12 or Fabp9 | -
HMR 0391 | atp c10h12n5o13p3 [cytosol] + h2o [cytosol] + 10z,13z,16z,19z-docosatetraenoic acid [cytosol] => H+ [cytosol] + phosphate [cytosol] + adp c10h12n5o10p2 [cytosol] + 10z,13z,16z,19z-docosatetraenoic acid [extracellular space] | several | - | Abca1 | -
HMR 0392 | 12z,15z,18z,21z-tetracosatetraenoic acid [extracellular space] <=> 12z,15z,18z,21z-tetracosatetraenoic acid [cytosol] | several | - | Slc27a6 or Fabp3 or Slc27a1 or Cd36 or Slc27a3 or LOC100754451 or Fabp1 or Fabp7 or Fabp5 or Slc27a4 or Fabp6 or Fabp4 or Fabp12 or Fabp9 | -
HMR 0395 | atp c10h12n5o13p3 [cytosol] + h2o [cytosol] + 12z,15z,18z,21z-tetracosatetraenoic acid [cytosol] => H+ [cytosol] + phosphate [cytosol] + adp c10h12n5o10p2 [cytosol] + 12z,15z,18z,21z-tetracosatetraenoic acid [extracellular space] | several | - | Abca1 | -
HMR 0428 | 11z,14z-eicosadienoic acid [extracellular space] <=> 11z,14z-eicosadienoic acid [cytosol] | several | - | Slc27a6 or Fabp3 or Slc27a1 or Cd36 or Slc27a3 or LOC100754451 or Fabp1 or Fabp7 or Fabp5 or Slc27a4 or Fabp6 or Fabp4 or Fabp12 or Fabp9 | -
HMR 0431 | atp c10h12n5o13p3 [cytosol] + h2o [cytosol] + 11z,14z-eicosadienoic acid [cytosol] => H+ [cytosol] + phosphate [cytosol] + adp c10h12n5o10p2 [cytosol] + 11z,14z-eicosadienoic acid [extracellular space] | several | - | Abca1 | -
HMR 0432 | 13z,16z-docosadienoic acid [extracellular space] <=> 13z,16z-docosadienoic acid [cytosol] | several | - | Slc27a6 or Fabp3 or Slc27a1 or Cd36 or Slc27a3 or LOC100754451 or Fabp1 or Fabp7 or Fabp5 or Slc27a4 or Fabp6 or Fabp4 or Fabp12 or Fabp9 | -
HMR 0435 | atp c10h12n5o13p3 [cytosol] + h2o [cytosol] + 13z,16z-docosadienoic acid [cytosol] => H+ [cytosol] + phosphate [cytosol] + adp c10h12n5o10p2 [cytosol] + 13z,16z-docosadienoic acid [extracellular space] | several | - | Abca1 | -
HMR 0436 | 10z,13z,16z-docosatriynoic acid [extracellular space] <=> 10z,13z,16z-docosatriynoic acid [cytosol] | several | - | Slc27a6 or Fabp3 or Slc27a1 or Cd36 or Slc27a3 or LOC100754451 or Fabp1 or Fabp7 or Fabp5 or Slc27a4 or Fabp6 or Fabp4 or Fabp12 or Fabp9 | -
HMR 0439 | atp c10h12n5o13p3 [cytosol] + h2o [cytosol] + 10z,13z,16z-docosatriynoic acid [cytosol] => H+ [cytosol] + phosphate [cytosol] + adp c10h12n5o10p2 [cytosol] + 10z,13z,16z-docosatriynoic acid [extracellular space] | several | - | Abca1 | -
Isochenodeoxycholic acid ABC bile acid transporter | atp c10h12n5o13p3 [cytosol] + h2o [cytosol] + isochenodeoxycholic acid; 3beta,7alpha-dihydroxy-5beta-cholanic acid [cytosol] => H+ [cytosol] + phosphate [cytosol] + adp c10h12n5o10p2 [cytosol] + isochenodeoxycholic acid; 3beta,7alpha-dihydroxy-5beta-cholanic acid [extracellular space] | several | - | Abcc3 or Abcb11 or Abcc2 or Abcc4 | -
Isochenodeoxycholic acid transport via sodium cotransport | 2 sodium [extracellular space] + isochenodeoxycholic acid; 3beta,7alpha-dihydroxy-5beta-cholanic acid [extracellular space] => 2 sodium [cytosol] + isochenodeoxycholic acid; 3beta,7alpha-dihydroxy-5beta-cholanic acid [cytosol] | several | - | Slc10a1 or Slc10a2 | -
Isocholic acid ABC bile acid transporter | atp c10h12n5o13p3 [cytosol] + h2o [cytosol] + isochenodeoxycholic acid; 3beta,7alpha,12alpha-trihydroxy-5beta-cholanic acid [cytosol] => H+ [cytosol] + phosphate [cytosol] + adp c10h12n5o10p2 [cytosol] + isochenodeoxycholic acid; 3beta,7alpha,12alpha-trihydroxy-5beta-cholanic acid [extracellular space] | several | - | Abcc3 or Abcb11 or Abcc2 or Abcc4 | -
Isocholic acid transport via sodium cotransport | 2 sodium [extracellular space] + isochenodeoxycholic acid; 3beta,7alpha,12alpha-trihydroxy-5beta-cholanic acid [extracellular space] => 2 sodium [cytosol] + isochenodeoxycholic acid; 3beta,7alpha,12alpha-trihydroxy-5beta-cholanic acid [cytosol] | several | - | Slc10a1 or Slc10a2 | -
Mg influx via ion channel | magnesium [extracellular space] => magnesium [cytosol] | several | - | Trpm6 or Trpm7 | -
magnesium efflux, sodium dependent | sodium [extracellular space] + magnesium [cytosol] => sodium [cytosol] + magnesium [extracellular space] | several | - | Slc41a1 | -
Transport by ABCa11 into Extracellular Space | atp c10h12n5o13p3 [cytosol] + h2o [cytosol] + 5,10-methylenetetrahydrofolate [cytosol] => H+ [cytosol] + phosphate [cytosol] + adp c10h12n5o10p2 [cytosol] + 5,10-methylenetetrahydrofolate [extracellular space] | several | - | Abcc1 or Abcc2 or Abcc5 or Abcg2 | -
Transport by Folr into Extracellular Space | 5,10-methylenetetrahydrofolate [extracellular space] => 5,10-methylenetetrahydrofolate [cytosol] | several | - | Folr1 | -
Heme Transport by ABCg2 | atp c10h12n5o13p3 [cytosol] + h2o [cytosol] + protoheme c34h30fen4o4 [cytosol] => H+ [cytosol] + phosphate [cytosol] + adp c10h12n5o10p2 [cytosol] + protoheme c34h30fen4o4 [extracellular space] | several | - | Abcg2 | -
heme transport | protoheme c34h30fen4o4 [extracellular space] <=> protoheme c34h30fen4o4 [cytosol] | several | - | Slc46a1 or Lrp1 or Slc48a1 or Flvcr1 | -
phosphatidylserine flippase | atp c10h12n5o13p3 [cytosol] + h2o [cytosol] + phosphatidylserine [extracellular space] => H+ [cytosol] + phosphate [cytosol] + adp c10h12n5o10p2 [cytosol] + phosphatidylserine [cytosol] | several | - | Atp8a1 or Atp10a | -
Phosphatidylserine Transport by ABCa1 | atp c10h12n5o13p3 [cytosol] + h2o [cytosol] + phosphatidylserine [cytosol] => H+ [cytosol] + phosphate [cytosol] + adp c10h12n5o10p2 [cytosol] + phosphatidylserine [extracellular space] | several | - | Abca1 | -
Ursocholic acid ABC bile acid transporter | atp c10h12n5o13p3 [cytosol] + h2o [cytosol] + ursocholic acid; 3alpha,7beta,12alpha-trihydroxy-5beta-cholan-24-oic acid; 3alpha,7beta,12alpha-trihydroxy-5beta-cholanic acid; 7beta-hydroxyisocholic acid; 7-epicholic acid [cytosol] => H+ [cytosol] + phosphate [cytosol] + adp c10h12n5o10p2 [cytosol] + ursocholic acid; 3alpha,7beta,12alpha-trihydroxy-5beta-cholan-24-oic acid; 3alpha,7beta,12alpha-trihydroxy-5beta-cholanic acid; 7beta-hydroxyisocholic acid; 7-epicholic acid [extracellular space] | several | - | Abcc3 or Abcb11 or Abcc2 or Abcc4 | -
Ursocholic acid transport via sodium cotransport | 2 sodium [extracellular space] + ursocholic acid; 3alpha,7beta,12alpha-trihydroxy-5beta-cholan-24-oic acid; 3alpha,7beta,12alpha-trihydroxy-5beta-cholanic acid; 7beta-hydroxyisocholic acid; 7-epicholic acid [extracellular space] => 2 sodium [cytosol] + ursocholic acid; 3alpha,7beta,12alpha-trihydroxy-5beta-cholan-24-oic acid; 3alpha,7beta,12alpha-trihydroxy-5beta-cholanic acid; 7beta-hydroxyisocholic acid; 7-epicholic acid [cytosol] | several | - | Slc10a1 or Slc10a2 | -
Vitamin D3 release | calciol; (+)-vitamin d3 [cytosol] <=> calciol; (+)-vitamin d3 [extracellular space] | several | - | - | -
Vitamin D3 uptake | calciol; (+)-vitamin d3 [extracellular space] => calciol; (+)-vitamin d3 [cytosol] | several | - | Got2 or Cd36 | -
Zinc (Zn2+)-Iron (Fe2+) Permease (ZIP), TCDB:2.A.55.2.3 | H+ [extracellular space] + zinc [extracellular space] => H+ [cytosol] + zinc [cytosol] | several | - | Slc39a12 or Slc39a4 or Slc30a8 or Slc30a10 or Slc39a13 or Slc39a8 or Slc39a14 or Slc11a1 or Slc39a9 or Slc39a6 or Slc39a5 or Slc39a3 or Slc39a11 or Slc39a10 or Slc39a1 or Slc30a9 | -
Zinc extracellular transport | zinc [cytosol] => zinc [extracellular space] | several | - | Slc30a4 or Slc30a1 | -

Subsystem: TRANSPORT, EXTRACELLULAR